ethylene glycol biosynthesis (engineered) in an organism or community that the file does not name
Subsystem of MGYG000313469.gff (ParkinsonLab/ChickenGIT_modeling), a genome-scale metabolic model of an organism or community that the file does not name. It holds 4 reactions and 1 gene.

1. Ethanol:NADP+ oxidoreductase (rxn00536_c0), EC 1.1.1.2
   NADP + Ethanol ⇌ H+ + NADPH + Acetaldehyde  (cytosol)
   Genes: MGYG000313469_7_7186_6131

2. Glycerol:NADP+ oxidoreductase (rxn00765_c0), EC 1.1.1.21, 1.1.1.139
   NADP + Glycerol ⇌ H+ + NADPH + D-Glyceraldehyde  (cytosol)
   Genes: MGYG000313469_7_7186_6131

3. indole-3-ethanol:NADP+ oxidoreductase (rxn01939_c0), EC 1.1.1.2
   NADP + Tryptophol ⇌ H+ + NADPH + Indoleacetaldehyde  (cytosol)
   Genes: MGYG000313469_7_7186_6131

4. 6-Hydroxyhexanoate:NADP+ oxidoreductase (rxn03546_c0), EC 1.1.1.2
   NADP + 6-Hydroxyhexanoate ⇌ H+ + NADPH + 6-Oxohexanoate  (cytosol)
   Genes: MGYG000313469_7_7186_6131